Glycerophospholipid metabolism - Lacinutrix sp. 5H-3-7-4
KEGG pathway lan00564
Organism: Lacinutrix sp. 5H-3-7-4 (Prokaryotes > Bacteria > Bacteroidota > Lacinutrix)
Genes are placed on KEGG's reference pathway by orthology. The organism may not use every step.
Only part of this genome's gene assignments is listed here.
Class: Metabolism > Lipid metabolism

[Phosphatidylethanolamine (PE) biosynthesis, PA => PS => PE (module M00093, complete in this genome)]
1) Phosphatidate => CDP-diacylglycerol. CTP + Phosphatidate <=> Diphosphate + CDP-diacylglycerol (R01799, EC 2.7.7.41). Catalysed by phosphatidate cytidylyltransferase: Lacal_1703.
2) CDP-diacylglycerol => Phosphatidylserine. CDP-diacylglycerol + L-Serine <=> CMP + Phosphatidylserine (R01800, EC 2.7.8.8). Catalysed by CDP-diacylglycerol---serine O-phosphatidyltransferase: Lacal_0097.
3) Phosphatidylserine => Phosphatidylethanolamine. Phosphatidylserine <=> Phosphatidylethanolamine + CO2 (R02055, EC 4.1.1.65). Catalysed by phosphatidylserine decarboxylase: Lacal_1702.

[Further reactions]
1,2-Diacyl-sn-glycerol => Phosphatidate. ATP + 1,2-Diacyl-sn-glycerol <=> ADP + Phosphatidate (R02240, EC 2.7.1.107). Catalysed by diacylglycerol kinase (ATP): Lacal_2202.
Phosphatidylcholine => 1-Acyl-sn-glycero-3-phosphocholine. Phosphatidylcholine + H2O <=> 1-Acyl-sn-glycero-3-phosphocholine + Fatty acid (R01315, EC 3.1.1.4). Catalysed by phospholipase A1/A2: Lacal_2817.
Phosphatidylcholine => 2-Acyl-sn-glycero-3-phosphocholine. Phosphatidylcholine + H2O <=> 2-Acyl-sn-glycero-3-phosphocholine + Fatty acid (R01316, EC 3.1.1.32). Catalysed by phospholipase A1/A2: Lacal_2817.
sn-Glycero-3-phosphocholine => sn-Glycerol 3-phosphate + Choline. sn-Glycero-3-phosphocholine + H2O <=> Choline + sn-Glycerol 3-phosphate (R01030, EC 3.1.4.46). Catalysed by glycerophosphoryl diester phosphodiesterase: Lacal_0663, Lacal_2058.
sn-Glycerol 3-phosphate <=> Glycerone phosphate. sn-Glycerol 3-phosphate + NAD+ <=> Glycerone phosphate + NADH + H+ (R00842, EC 1.1.1.94). Catalysed by glycerol-3-phosphate dehydrogenase (NAD(P)+): Lacal_0872.
1-Acyl-sn-glycerol 3-phosphate => Phosphatidate. Phosphatidate + CoA <=> 1-Acyl-sn-glycerol 3-phosphate + Acyl-CoA (R02241, EC 2.3.1.51). Catalysed by 1-acyl-sn-glycerol-3-phosphate acyltransferase: Lacal_1086, Lacal_1134.
sn-Glycerol 3-phosphate <=> Glycerone phosphate. sn-Glycerol 3-phosphate + NADP+ <=> Glycerone phosphate + NADPH + H+ (R00844, EC 1.1.1.94). Catalysed by glycerol-3-phosphate dehydrogenase (NAD(P)+): Lacal_0872.
Phosphatidylserine => 2-Acyl-sn-glycero-3-phosphoserine. Phosphatidylserine + H2O <=> 2-Acyl-sn-glycero-3-phosphoserine + Fatty acid (R04034, EC 3.1.1.32). Catalysed by phospholipase A1/A2: Lacal_2817.
Phosphatidylethanolamine => 1-Acyl-sn-glycero-3-phosphoethanolamine. Phosphatidylethanolamine + H2O <=> 1-Acyl-sn-glycero-3-phosphoethanolamine + Fatty acid (R02053, EC 3.1.1.4). Catalysed by phospholipase A1/A2: Lacal_2817.
sn-Glycero-3-phosphoethanolamine => Ethanolamine + sn-Glycerol 3-phosphate. sn-Glycero-3-phosphoethanolamine + H2O <=> Ethanolamine + sn-Glycerol 3-phosphate (R01470, EC 3.1.4.46). Catalysed by glycerophosphoryl diester phosphodiesterase: Lacal_0663, Lacal_2058.
Phosphatidylethanolamine => 2-Acyl-sn-glycero-3-phosphoethanolamine. Phosphatidylethanolamine + H2O <=> 2-Acyl-sn-glycero-3-phosphoethanolamine + Fatty acid (R02054, EC 3.1.1.32). Catalysed by phospholipase A1/A2: Lacal_2817.
Phosphatidylglycerol => Cardiolipin. 2 Phosphatidylglycerol <=> Cardiolipin + Glycerol (R07390, EC 2.7.8.-). Catalysed by cardiolipin synthase A/B: Lacal_2001.

[Modules complete in this genome]
Phosphatidylethanolamine (PE) biosynthesis, PA => PS => PE (M00093)
